SRR9220185.asm1 (Gibbons-Lab/2021_microbiome_course_data): Transport (part 2 of 2)
Organism: an organism or community that the file does not name
210 reactions and 200 genes.
The model file names no subsystems; reactions are grouped by the subsystem or pathway that their identifiers have in BiGG, VMH, KEGG or MetaCyc, so a group may be only a fragment of its pathway.

109. Hydroxymethl pyrimidine phosphate ABC transport
   4-Amino-5-hydroxymethyl-2-methylpyrimidine [extracellular space] + ATP [cytosol] + H2O [cytosol] → 4-Amino-5-hydroxymethyl-2-methylpyrimidine [cytosol] + ADP [cytosol] + H+ [cytosol] + Phosphate [cytosol]
   Genes: k141_179_8 or (k141_179_8 and k141_179_9)

110. Hydroquinone transport inout via proton symport
   H+ [extracellular space] + Hydroquinone [extracellular space] ⇌ H+ [cytosol] + Hydroquinone [cytosol]

111. Indoleacetaldehyde transport  extracellular
   Indole 3 acetaldehyde [cytosol] ⇌ Indole 3 acetaldehyde [extracellular space]

112. L-isoleucine transport via ABC system
   ATP [cytosol] + H2O [cytosol] + L-Isoleucine [extracellular space] → ADP [cytosol] + H+ [cytosol] + L-Isoleucine [cytosol] + Phosphate [cytosol]
   Genes: k141_113_34 or k141_167_46 or k141_167_47 or k141_96_23 or k141_96_24 or (k141_118_4 and k141_118_5 and k141_118_6 and k141_118_7)

113. L isoleucine reversible transport via proton symport
   H+ [extracellular space] + L-Isoleucine [extracellular space] → H+ [cytosol] + L-Isoleucine [cytosol]
   Genes: k141_56_17

114. Myo-Inositol transport (transport mechanism unknown - evidence from biolog data)
   Myo-Inositol [extracellular space] ⇌ Myo-Inositol [cytosol]

115. Inositol transport in via ABC transport
   ATP [cytosol] + H2O [cytosol] + Myo-Inositol [extracellular space] → ADP [cytosol] + H+ [cytosol] + Myo-Inositol [cytosol] + Phosphate [cytosol]
   Genes: k141_115_43 and k141_12_1

116. Inosine transport in via proton symport
   H+ [extracellular space] + Inosine [extracellular space] → H+ [cytosol] + Inosine [cytosol]
   Genes: k141_115_32

117. Potassium ABC transporter, EC 3.6.3.10, 3.6.3.12
   ATP [cytosol] + H2O [cytosol] + Potassium [extracellular space] → ADP [cytosol] + H+ [cytosol] + Potassium [cytosol] + Phosphate [cytosol]
   Genes: k141_95_102

118. Potassium transport via uniport (facilitated diffusion)
   Potassium [extracellular space] ⇌ Potassium [cytosol]
   Genes: k141_108_2 or k141_35_6

119. Lactose transport via ABC system (import)
   ATP [cytosol] + H2O [cytosol] + Lactose [extracellular space] → ADP [cytosol] + H+ [cytosol] + Lactose [cytosol] + Phosphate [cytosol]
   Genes: k141_195_44 or k141_95_127 or k141_95_128

120. Cysteate transport via ABC system
   L-Cysteate [extracellular space] + ATP [cytosol] + H2O [cytosol] → L-Cysteate [cytosol] + ADP [cytosol] + H+ [cytosol] + Phosphate [cytosol]
   Genes: k141_95_13

121. L-leucine transport via ABC system
   ATP [cytosol] + H2O [cytosol] + L-Leucine [extracellular space] → ADP [cytosol] + H+ [cytosol] + L-Leucine [cytosol] + Phosphate [cytosol]
   Genes: k141_113_34 or k141_167_46 or k141_167_47 or k141_96_23 or k141_96_24 or (k141_118_4 and k141_118_5 and k141_118_6 and k141_118_7)

122. L-leucine transport in via sodium symport
   L-Leucine [periplasm] + Sodium [periplasm] ⇌ L-Leucine [cytosol] + Sodium [cytosol]
   Genes: k141_56_17

123. L leucine reversible transport via proton symport
   H+ [extracellular space] + L-Leucine [extracellular space] → H+ [cytosol] + L-Leucine [cytosol]
   Genes: k141_56_17 or k141_98_9

124. Lipoate transport via proton symport
   H+ [extracellular space] + Lipoate [extracellular space] → H+ [cytosol] + Lipoate [cytosol]
   Genes: k141_116_47

125. Laminoribiose transport via ABC-transporter
   ATP [cytosol] + H2O [cytosol] + Laminaribiose [extracellular space] → ADP [cytosol] + H+ [cytosol] + Laminaribiose [cytosol] + Phosphate [cytosol]
   Genes: k141_95_20

126. Tripeptide transport
   ATP [cytosol] + H2O [cytosol] + Lysine-glutamine-glycine tripeptide [extracellular space] → ADP [cytosol] + H+ [cytosol] + Lysine-glutamine-glycine tripeptide [cytosol] + Phosphate [cytosol]
   Genes: k141_21_25

127. MALTHPabc
   ATP [cytosol] + H2O [cytosol] + Maltoheptaose [extracellular space] → ADP [cytosol] + H+ [cytosol] + Maltoheptaose [cytosol] + Phosphate [cytosol]
   Genes: k141_12_1 and k141_95_20 and k141_95_21

128. Maltohexaose transport via ABC system
   ATP [cytosol] + H2O [cytosol] + Maltohexaose [extracellular space] → ADP [cytosol] + H+ [cytosol] + Maltohexaose [cytosol] + Phosphate [cytosol]
   Genes: k141_115_43 and k141_115_44 and k141_115_45 and k141_12_1

129. Maltotriose transport via ABC system, EC 3.6.3
   ATP [cytosol] + H2O [cytosol] + Maltotriose [extracellular space] → ADP [cytosol] + H+ [cytosol] + Maltotriose [cytosol] + Phosphate [cytosol]
   Genes: k141_95_20 or (k141_115_45 and k141_95_20) or (k141_115_43 and k141_115_44 and k141_115_45 and k141_12_1)

130. Maltose transport via ABC system, EC 3.6.3.19
   ATP [cytosol] + H2O [cytosol] + Maltose [extracellular space] → ADP [cytosol] + H+ [cytosol] + Maltose [cytosol] + Phosphate [cytosol]
   Genes: k141_12_1 or k141_95_127 or k141_95_20 or (k141_115_44 and k141_95_127) or (k141_115_45 and k141_95_20) or (k141_95_127 and k141_95_128) or (k141_115_43 and k141_115_44 and k141_115_45) or (k141_12_1 and k141_95_127 and k141_95_128) or (k141_12_1 and k141_95_20 and k141_95_21)

131. Maltose transport via PEP:Pyr PTS
   Maltose [extracellular space] + Phosphoenolpyruvate [cytosol] → Maltose 6'-phosphate [cytosol] + Pyruvate [cytosol]
   Genes: (k141_113_53 and k141_113_54) or (k141_98_64 and k141_9_4) or (k141_10_25 and k141_113_53 and k141_113_54 and k141_9_5)

132. Malate HNa lactate antiporter
   2 H+ [extracellular space] + L-Lactate [cytosol] + L-Malate [extracellular space] + Sodium [cytosol] → 2 H+ [cytosol] + L-Lactate [extracellular space] + L-Malate [cytosol] + Sodium [extracellular space]
   Genes: k141_9_45

133. L malate reversible transport via proton symport
   H+ [extracellular space] + L-Malate [extracellular space] → H+ [cytosol] + L-Malate [cytosol]
   Genes: k141_186_79

134. Namalate symporter
   L-Malate [extracellular space] + Sodium [extracellular space] → L-Malate [cytosol] + Sodium [cytosol]
   Genes: k141_186_79

135. Mannobiose transport via ABC transporter
   ATP [cytosol] + H2O [cytosol] + Mannobiose (beta-1,4) [extracellular space] → ADP [cytosol] + H+ [cytosol] + Mannobiose (beta-1,4) [cytosol] + Phosphate [cytosol]
   Genes: k141_178_34 or (k141_178_34 and k141_195_45)

136. Mannotriose transport via ABC transporter
   ATP [cytosol] + H2O [cytosol] + Mannotriose (beta-1,4) [extracellular space] → ADP [cytosol] + H+ [cytosol] + Mannotriose (beta-1,4) [cytosol] + Phosphate [cytosol]
   Genes: k141_178_34

137. D-mannose transport via PEP:Pyr PTS
   D-Mannose [extracellular space] + Phosphoenolpyruvate [cytosol] → D-Mannose 6-phosphate [cytosol] + Pyruvate [cytosol]
   Genes: k141_116_34 or (k141_160_15 and k141_22_4) or (k141_160_15 and k141_6_24) or (k141_113_53 and k141_113_54 and k141_116_32) or (k141_113_53 and k141_113_54 and k141_116_33) or (k141_113_53 and k141_113_54 and k141_116_34) or (k141_113_53 and k141_113_54 and k141_160_15) or (k141_116_32 and k141_116_34 and k141_12_9) or (k141_12_10 and k141_12_8 and k141_12_9) or (k141_12_10 and k141_12_9 and k141_24_8) or (k141_10_25 and k141_113_53 and k141_113_54 and k141_160_15) or (k141_116_35 and k141_12_10 and k141_12_9 and k141_24_7)

138. Melibiose transport via ABC system (import)
   ATP [cytosol] + H2O [cytosol] + Melibiose [extracellular space] → ADP [cytosol] + H+ [cytosol] + Melibiose [cytosol] + Phosphate [cytosol]
   Genes: k141_95_20

139. L-Methionine S-oxide transport via ABC system
   ATP [cytosol] + H2O [cytosol] + L-Methionine Sulfoxide [extracellular space] → ADP [cytosol] + H+ [cytosol] + L-Methionine Sulfoxide [cytosol] + Phosphate [cytosol]
   Genes: (k141_98_75 and k141_98_76) or (k141_98_75 and k141_9_43)

140. L-Methionine R-oxide transport via ABC system
   ATP [cytosol] + H2O [cytosol] + L-methionine-R-sulfoxide [extracellular space] → ADP [cytosol] + H+ [cytosol] + L-methionine-R-sulfoxide [cytosol] + Phosphate [cytosol]
   Genes: (k141_98_75 and k141_98_76) or (k141_98_75 and k141_9_43)

141. L methionine R oxide transport via ABC system
   ATP [cytosol] + H2O [cytosol] + L methionine R oxide [extracellular space] → ADP [cytosol] + H+ [cytosol] + L methionine R oxide [cytosol] + Phosphate [cytosol]
   Genes: (k141_113_35 and k141_21_17 and k141_56_26) or (k141_98_74 and k141_98_75 and k141_98_76)

142. L methionine S oxide transport via ABC system
   ATP [cytosol] + H2O [cytosol] + L Methionine S oxide [extracellular space] → ADP [cytosol] + H+ [cytosol] + L Methionine S oxide [cytosol] + Phosphate [cytosol]
   Genes: (k141_113_35 and k141_21_17 and k141_56_26) or (k141_98_74 and k141_98_75 and k141_98_76)

143. L-methionine transport via ABC system
   ATP [cytosol] + H2O [cytosol] + L-Methionine [extracellular space] → ADP [cytosol] + H+ [cytosol] + L-Methionine [cytosol] + Phosphate [cytosol]
   Genes: k141_113_34 or k141_167_46 or k141_167_47 or k141_96_23 or k141_96_24 or (k141_98_75 and k141_98_76) or (k141_98_75 and k141_9_43) or (k141_98_76 and k141_9_42) or (k141_9_41 and k141_9_42) or (k141_9_42 and k141_9_43) or (k141_113_35 and k141_21_17 and k141_56_26) or (k141_98_74 and k141_98_75 and k141_98_76) or (k141_98_75 and k141_98_76 and k141_9_41) or (k141_98_75 and k141_9_41 and k141_9_43) or (k141_98_76 and k141_9_41 and k141_9_42) or (k141_9_41 and k141_9_42 and k141_9_43)

144. D-Mannitol 1-phosphate transport (transport mechanism unknown - evidence from biolog data)
   D-Mannitol 1-phosphate [extracellular space] ⇌ D-Mannitol 1-phosphate [cytosol]

145. Mannitol transport via PEP:Pyr PTS
   D-Mannitol [extracellular space] + Phosphoenolpyruvate [cytosol] → D-Mannitol 1-phosphate [cytosol] + Pyruvate [cytosol]
   Genes: (k141_113_53 and k141_113_54) or (k141_113_53 and k141_113_54 and k141_6_23)

146. Methanesulfonate transport via ABC system
   ATP [cytosol] + H2O [cytosol] + Methanesulfonate [extracellular space] → ADP [cytosol] + H+ [cytosol] + Methanesulfonate [cytosol] + Phosphate [cytosol]
   Genes: k141_95_13

147. Potassium/sodium symport system (periplasm)
   Potassium [periplasm] + Sodium [periplasm] → Potassium [cytosol] + Sodium [cytosol]
   Genes: k141_186_44

148. Sodium proton antiporter (H:NA is 2)
   2 H+ [extracellular space] + Sodium [cytosol] → 2 H+ [cytosol] + Sodium [extracellular space]
   Genes: (k141_115_60 and k141_158_28) or (k141_115_60 and k141_9_45)

149. Nitrite transport in via proton symport, reversible
   H+ [extracellular space] + Nitrite [extracellular space] → H+ [cytosol] + Nitrite [cytosol]
   Genes: k141_195_70

150. OXAt_1
   Oxalate [extracellular space] ⇌ Oxalate [cytosol]

151. L phenylalanine reversible transport via proton symport
   H+ [extracellular space] + L-Phenylalanine [extracellular space] → H+ [cytosol] + L-Phenylalanine [cytosol]
   Genes: k141_56_19

152. Phosphate transport via ABC system, EC 3.6.3.27
   ATP [cytosol] + H2O [cytosol] + Phosphate [extracellular space] → ADP [cytosol] + H+ [cytosol] + 2 Phosphate [cytosol]
   Genes: k141_176_23 or k141_176_24 or k141_176_25 or k141_176_27 or (k141_176_25 and k141_176_27) or (k141_176_24 and k141_176_25 and k141_176_27) or (k141_167_9 and k141_176_24 and k141_176_25 and k141_176_27) or (k141_176_23 and k141_176_24 and k141_176_25 and k141_176_27) or (k141_167_9 and k141_176_24 and k141_176_25 and k141_176_26 and k141_176_27)

153. Propanoyl phosphate transport (transport mechanism unknown - evidence from biolog data)
   Propanoyl phosphate [extracellular space] ⇌ Propanoyl phosphate [cytosol]

154. Diphosphate transport in via ABC system
   ATP [cytosol] + H2O [cytosol] + Diphosphate [extracellular space] → ADP [cytosol] + H+ [cytosol] + Phosphate [cytosol] + Diphosphate [cytosol]
   Genes: k141_167_9 and k141_176_24 and k141_176_25 and k141_176_26 and k141_176_27

155. Tripeptide Opp3 transport
   ATP [cytosol] + H2O [cytosol] + Proline-histidine-glutamine tripeptide [extracellular space] → ADP [cytosol] + H+ [cytosol] + Phosphate [cytosol] + Proline-histidine-glutamine tripeptide [cytosol]
   Genes: k141_96_31 and k141_96_33 and k141_96_34 and k141_96_35 and k141_96_36

156. L-proline transport via ABC system
   ATP [cytosol] + H2O [cytosol] + L-Proline [extracellular space] → ADP [cytosol] + H+ [cytosol] + Phosphate [cytosol] + L-Proline [cytosol]
   Genes: k141_113_34 or k141_167_46 or k141_167_47 or k141_67_8 or k141_96_23 or k141_96_24 or (k141_168_76 and k141_168_77) or (k141_68_4 and k141_95_18) or (k141_95_17 and k141_95_18)

157. Putrescine transport via ABC system, EC 3.6.3.31
   ATP [cytosol] + H2O [cytosol] + Putrescine [extracellular space] → ADP [cytosol] + H+ [cytosol] + Phosphate [cytosol] + Putrescine [cytosol]
   Genes: k141_116_69 or k141_12_1 or k141_18_2 or k141_55_14 or (k141_116_66 and k141_116_67 and k141_116_69) or (k141_116_66 and k141_116_69 and k141_118_25) or (k141_116_66 and k141_116_67 and k141_116_68 and k141_116_69)

158. Agmatine/putrescine antiporter (periplasm)
   Agmatine [periplasm] + Putrescine [cytosol] ⇌ Agmatine [cytosol] + Putrescine [periplasm]
   Genes: k141_185_12 or k141_36_3 or k141_56_19

159. Riboflavin transport in via proton symport
   H+ [extracellular space] + Riboflavin C17H20N4O6 [extracellular space] → H+ [cytosol] + Riboflavin C17H20N4O6 [cytosol]
   Genes: k141_95_90 or (k141_195_30 and k141_195_31 and k141_195_32 and k141_95_90)

160. L-Rhamnose transport (transport mechanism unknown - evidence from biolog data)
   L-Rhamnose [extracellular space] ⇌ L-Rhamnose [cytosol]

161. L-rhamnose transport (ATP-dependent)
   ATP [cytosol] + H2O [cytosol] + L-Rhamnose [extracellular space] → ADP [cytosol] + H+ [cytosol] + Phosphate [cytosol] + L-Rhamnose [cytosol]
   Genes: k141_195_41 and k141_96_34 and k141_96_36

162. Salicin transport via PEP:Pyr PTS
   Phosphoenolpyruvate [cytosol] + Salicin [extracellular space] → Pyruvate [cytosol] + Salicin 6-phosphate [cytosol]
   Genes: (k141_113_53 and k141_113_54) or (k141_113_53 and k141_176_54) or (k141_113_53 and k141_113_54 and k141_9_14)

163. SALCt
   Salicylate [extracellular space] ⇌ Salicylate [cytosol]

164. Tripeptide transport
   ATP [cytosol] + H2O [cytosol] + Serine-glutamine-glycine tripeptide [extracellular space] → ADP [cytosol] + H+ [cytosol] + Phosphate [cytosol] + Serine-glutamine-glycine tripeptide [cytosol]
   Genes: k141_21_25 or (k141_96_31 and k141_96_33 and k141_96_34 and k141_96_35 and k141_96_36)

165. L-serine transport via ABC system (periplasm)
   ATP [cytosol] + H2O [cytosol] + L-Serine [periplasm] → ADP [cytosol] + H+ [cytosol] + Phosphate [cytosol] + L-Serine [cytosol]
   Genes: k141_118_4 and k141_118_5 and k141_118_6 and k141_118_7

166. L serine reversible transport via proton symport
   H+ [extracellular space] + L-Serine [extracellular space] → H+ [cytosol] + L-Serine [cytosol]
   Genes: k141_185_12 or k141_56_19

167. Siderophore Mediated Iron Acquisition: Staphyloferrin A transport via ABC
   ATP [cytosol] + H2O [cytosol] + Iron bound extracellular staphyloferrin B [extracellular space] → ADP [cytosol] + Fe2+ [cytosol] + H+ [cytosol] + Phosphate [cytosol] + Staphyloferrin B [cytosol]
   Genes: k141_65_6 and k141_65_8

168. STFRNBt
   Staphyloferrin B [cytosol] → Staphyloferrin B [extracellular space]
   Genes: k141_96_17

169. Siderophore Mediated Iron Acquisition: Staphyloferrin B transport via ABC
   ATP [cytosol] + H2O [cytosol] + Iron bound extracellular staphyloferrin A [extracellular space] → ADP [cytosol] + Fe2+ [cytosol] + H+ [cytosol] + Phosphate [cytosol] + Staphyloferrin A [cytosol]
   Genes: k141_195_55 and k141_65_7 and k141_65_8

170. Siderophore Mediated Iron Acquisition: Staphyloferrin A export
   ATP [cytosol] + H2O [cytosol] + Staphyloferrin A [cytosol] → ADP [cytosol] + H+ [cytosol] + Phosphate [cytosol] + Staphyloferrin A [extracellular space]
   Genes: k141_65_6 and k141_65_8

171. Sulfate transport in via proton symport
   H+ [extracellular space] + Sulfate [extracellular space] → H+ [cytosol] + Sulfate [cytosol]
   Genes: k141_116_42

172. Spermidine transport via ABC system, EC 3.6.3.31
   ATP [cytosol] + H2O [cytosol] + Spermidine [extracellular space] → ADP [cytosol] + H+ [cytosol] + Phosphate [cytosol] + Spermidine [cytosol]
   Genes: k141_116_67 or k141_116_69 or (k141_116_66 and k141_116_67 and k141_116_69) or (k141_116_66 and k141_116_69 and k141_118_25) or (k141_116_66 and k141_116_67 and k141_116_68 and k141_116_69)

173. Sucrose ABC transporter (periplasm)
   ATP [cytosol] + H2O [cytosol] + Sucrose [periplasm] → ADP [cytosol] + H+ [cytosol] + Phosphate [cytosol] + Sucrose [cytosol]
   Genes: k141_12_1 and k141_95_20

174. Sucrose transport via PEP:Pyr PTS
   Phosphoenolpyruvate [cytosol] + Sucrose [extracellular space] → Pyruvate [cytosol] + Sucrose 6-phosphate [cytosol]
   Genes: k141_56_9 or (k141_113_53 and k141_113_54) or (k141_108_8 and k141_113_53 and k141_113_54) or (k141_113_53 and k141_113_54 and k141_56_9)

175. Sulfate transport via ABC system, EC 3.6.3.25
   ATP [cytosol] + H2O [cytosol] + Sulfate [extracellular space] → ADP [cytosol] + H+ [cytosol] + Phosphate [cytosol] + Sulfate [cytosol]
   Genes: k141_186_66 or k141_195_31 or k141_55_14 or k141_95_9 or (k141_118_25 and k141_95_65)

176. Sulfur diffusion
   Sulfur [extracellular space] ⇌ Sulfur [cytosol]
   Genes: none (spontaneous)

177. Taurine transport via ABC system, EC 3.6.3.36
   ATP [cytosol] + H2O [cytosol] + Taurine [extracellular space] → ADP [cytosol] + H+ [cytosol] + Phosphate [cytosol] + Taurine [cytosol]
   Genes: k141_122_6 or k141_95_13

178. Thymidine transport in via proton symport
   H+ [extracellular space] + Thymidine [extracellular space] → H+ [cytosol] + Thymidine [cytosol]
   Genes: k141_115_32

179. Thiamine transport via ABC system
   ATP [cytosol] + H2O [cytosol] + Thiamin [extracellular space] → ADP [cytosol] + H+ [cytosol] + Phosphate [cytosol] + Thiamin [cytosol]
   Genes: k141_179_8 or (k141_179_8 and k141_179_9)

180. L threonine reversible transport via proton symport
   H+ [extracellular space] + L-Threonine [extracellular space] → H+ [cytosol] + L-Threonine [cytosol]
   Genes: k141_56_19

181. Trehalose  transport via ABC system
   ATP [cytosol] + H2O [cytosol] + Trehalose [extracellular space] → ADP [cytosol] + H+ [cytosol] + Phosphate [cytosol] + Trehalose [cytosol]
   Genes: (k141_115_45 and k141_95_20) or (k141_12_1 and k141_95_20 and k141_95_21)

182. Trehalose transport via PEP:Pyr PTS, EC 2.7.1.69
   Phosphoenolpyruvate [cytosol] + Trehalose [extracellular space] → Pyruvate [cytosol] + Alpha,alpha'-Trehalose 6-phosphate [cytosol]
   Genes: k141_98_64 or (k141_113_53 and k141_113_54 and k141_25_90) or (k141_113_53 and k141_113_54 and k141_56_9)

183. L tryptophan reversible transport via proton symport
   H+ [extracellular space] + L-Tryptophan [extracellular space] → H+ [cytosol] + L-Tryptophan [cytosol]
   Genes: k141_56_19

184. Thiosulfate transport via ABC system, EC 3.6.3.25
   ATP [cytosol] + H2O [cytosol] + Thiosulfate [extracellular space] → ADP [cytosol] + H+ [cytosol] + Phosphate [cytosol] + Thiosulfate [cytosol]
   Genes: k141_195_31 or k141_55_14 or k141_95_9

185. Tetracyline/H+ Antiport
   H+ [extracellular space] + Tetracycline [cytosol] → H+ [cytosol] + Tetracycline [extracellular space]
   Genes: k141_66_2

186. L tyrosine reversible transport via proton symport
   H+ [extracellular space] + L-Tyrosine [extracellular space] → H+ [cytosol] + L-Tyrosine [cytosol]
   Genes: k141_56_19

187. Urate permease
   H+ [extracellular space] + Urate [extracellular space] → H+ [cytosol] + Urate [cytosol]
   Genes: k141_25_75

188. Uracil transport in via proton symport
   H+ [extracellular space] + Uracil [extracellular space] → H+ [cytosol] + Uracil [cytosol]
   Genes: k141_20_12 or k141_25_75

189. L-valine transport via ABC system
   ATP [cytosol] + H2O [cytosol] + L-Valine [extracellular space] → ADP [cytosol] + H+ [cytosol] + Phosphate [cytosol] + L-Valine [cytosol]
   Genes: k141_113_34 or k141_167_46 or k141_167_47 or k141_96_23 or k141_96_24 or (k141_118_4 and k141_118_5 and k141_118_6 and k141_118_7)

190. L valine reversible transport via proton symport
   H+ [extracellular space] + L-Valine [extracellular space] → H+ [cytosol] + L-Valine [cytosol]
   Genes: k141_56_17 or k141_98_9

191. Xanthine transport in via proton symport
   H+ [extracellular space] + Xanthine [extracellular space] → H+ [cytosol] + Xanthine [cytosol]
   Genes: k141_20_12 or k141_25_75

192. Xylotriose ABC transport
   ATP [cytosol] + H2O [cytosol] + Xylotriose [extracellular space] → ADP [cytosol] + H+ [cytosol] + Phosphate [cytosol] + Xylotriose [cytosol]
   Genes: k141_95_9

193. Oligo-xylan ABC transport
   ATP [cytosol] + H2O [cytosol] + Xylan (4 backbone units, 1 glcur side chain) [extracellular space] → ADP [cytosol] + H+ [cytosol] + Phosphate [cytosol] + Xylan (4 backbone units, 1 glcur side chain) [cytosol]
   Genes: k141_95_9 or (k141_195_43 and k141_195_44 and k141_96_35 and k141_96_36)

194. Xylobiose ABC transport
   ATP [cytosol] + H2O [cytosol] + Xylobiose [extracellular space] → ADP [cytosol] + H+ [cytosol] + Phosphate [cytosol] + Xylobiose [cytosol]
   Genes: k141_95_9

195. D-xylose transport via ABC system
   ATP [cytosol] + H2O [cytosol] + D-Xylose [extracellular space] → ADP [cytosol] + H+ [cytosol] + Phosphate [cytosol] + D-Xylose [cytosol]
   Genes: k141_95_9 or (k141_55_13 and k141_6_10) or (k141_195_43 and k141_195_44 and k141_96_35 and k141_96_36)

196. D-xylose transport in via proton symport
   H+ [extracellular space] + D-Xylose [extracellular space] → H+ [cytosol] + D-Xylose [cytosol]
   Genes: k141_95_128

197. Zinc transport via ABC system, EC 3.6.3.5
   ATP [cytosol] + H2O [cytosol] + Zinc [extracellular space] → ADP [cytosol] + H+ [cytosol] + Phosphate [cytosol] + Zinc [cytosol]
   Genes: k141_167_25 or k141_185_13 or k141_43_11 or (k141_157_27 and k141_157_28) or (k141_157_27 and k141_185_13) or (k141_185_13 and k141_185_14) or (k141_157_27 and k141_157_28 and k141_157_29)

198. Facilitated diffusion
   Folate [extracellular space] → Folate [cytosol]
   Genes: k141_195_30 and k141_195_31 and k141_195_32

199. Acetoin transport via ABC system
   R Acetoin [extracellular space] + ATP [cytosol] + H2O [cytosol] → R Acetoin [cytosol] + ADP [cytosol] + H+ [cytosol] + Phosphate [cytosol]
   Genes: k141_131_18 or (k141_103_9 and k141_131_23 and k141_95_9)

200. Acetoin efflux  via ABC system
   R Acetoin [cytosol] + ATP [cytosol] + H2O [cytosol] → R Acetoin [extracellular space] + ADP [cytosol] + H+ [cytosol] + Phosphate [cytosol]
   Genes: k141_103_9 and k141_131_23 and k141_95_9

201. Choline transport via ABC system
   ATP [cytosol] + Choline [extracellular space] + H2O [cytosol] → ADP [cytosol] + Choline [cytosol] + H+ [cytosol] + Phosphate [cytosol]
   Genes: (k141_68_4 and k141_95_18) or (k141_95_17 and k141_95_18) or (k141_68_1 and k141_68_2 and k141_68_3 and k141_68_4)

202. T00114b
   ATP [cytosol] + Choline [cytosol] + H2O [cytosol] → ADP [cytosol] + Choline [extracellular space] + H+ [cytosol] + Phosphate [cytosol]
   Genes: k141_68_4 and k141_95_18

203. Copper transport via ABC system, EC 3.6.3.4
   ATP [cytosol] + Copper [extracellular space] + H2O [cytosol] → ADP [cytosol] + Copper [cytosol] + H+ [cytosol] + Phosphate [cytosol]
   Genes: k141_167_20 or k141_88_14

204. Copper export via ATPase, EC 3.6.3.4
   ATP [cytosol] + Copper [cytosol] + H2O [cytosol] → ADP [cytosol] + Copper [extracellular space] + H+ [cytosol] + Phosphate [cytosol]
   Genes: k141_167_19 or k141_167_20 or (k141_167_19 and k141_167_20)

205. D-methionine transport via ABC system
   ATP [cytosol] + H2O [cytosol] + D-Methionine [extracellular space] → ADP [cytosol] + H+ [cytosol] + D-Methionine [cytosol] + Phosphate [cytosol]
   Genes: (k141_9_41 and k141_9_42) or (k141_113_35 and k141_21_17 and k141_56_26) or (k141_98_74 and k141_98_75 and k141_98_76) or (k141_9_41 and k141_9_42 and k141_9_43)

206. Methionine antiporter
   H+ [extracellular space] + D-Methionine [cytosol] → H+ [cytosol] + D-Methionine [extracellular space]
   Genes: k141_9_45

207. Molybdate transport via ABC system, EC 3.6.3.29
   ATP [cytosol] + H2O [cytosol] + Molybdate [extracellular space] → ADP [cytosol] + H+ [cytosol] + Molybdate [cytosol] + Phosphate [cytosol]
   Genes: k141_191_26 or k141_55_14 or k141_95_9 or k141_9_26

208. T06232b, EC 3.6.3.29
   ATP [cytosol] + H2O [cytosol] + Molybdate [cytosol] → ADP [cytosol] + H+ [cytosol] + Molybdate [extracellular space] + Phosphate [cytosol]
   Genes: k141_191_26

209. D-ribose transport via ABC system, EC 3.6.3.17
   ATP [cytosol] + H2O [cytosol] + D-Ribose [extracellular space] → ADP [cytosol] + H+ [cytosol] + Phosphate [cytosol] + D-Ribose [cytosol]
   Genes: k141_6_10 or k141_95_127 or (k141_12_1 and k141_95_127 and k141_95_128) or (k141_12_1 and k141_95_20 and k141_95_21) or (k141_6_10 and k141_6_5 and k141_98_33) or (k141_6_10 and k141_95_129 and k141_98_33)

210. D ribose transport out via ABC system
   ATP [cytosol] + H2O [cytosol] + D-Ribose [cytosol] → ADP [cytosol] + H+ [cytosol] + Phosphate [cytosol] + D-Ribose [extracellular space]
   Genes: k141_98_33 or k141_98_34 or (k141_6_10 and k141_95_129 and k141_98_33)